# Arginine biosynthesis - Staphylococcus aureus subsp. aureus JH1 (MRSA/VSSA)
KEGG pathway sah00220
Organism: Staphylococcus aureus subsp. aureus JH1 (MRSA/VSSA) (Prokaryotes > Bacteria > Bacilli > Staphylococcus)
The steps and any description are KEGG's general ones. This genome's genes are matched to them by orthology.
Class: Metabolism > Amino acid metabolism

Arginine biosynthesis, ornithine => arginine (module M00844, complete in this genome)
1) Carbamoyl phosphate + L-Ornithine => L-Citrulline. Carbamoyl phosphate + L-Ornithine <=> Orthophosphate + L-Citrulline (R01398, EC 2.1.3.3). Catalysed by ornithine carbamoyltransferase: SaurJH1_1252, SaurJH1_2714.
2) L-Citrulline + L-Aspartate => N-(L-Arginino)succinate. ATP + L-Citrulline + L-Aspartate <=> AMP + Diphosphate + N-(L-Arginino)succinate (R01954, EC 6.3.4.5). Catalysed by argininosuccinate synthase: SaurJH1_0980.
3) N-(L-Arginino)succinate => L-Arginine + Fumarate. N-(L-Arginino)succinate <=> Fumarate + L-Arginine (R01086, EC 4.3.2.1). Catalysed by argininosuccinate lyase: SaurJH1_0979.

Ornithine-ammonia cycle (module M00978, partly present)
1) Ammonia => L-Glutamine. ATP + L-Glutamate + Ammonia <=> ADP + Orthophosphate + L-Glutamine (R00253, EC 6.3.1.2). Catalysed by glutamine synthetase: SaurJH1_1394.
2) L-Glutamine => Carbamoyl phosphate. 2 ATP + L-Glutamine + HCO3- + H2O <=> 2 ADP + Orthophosphate + L-Glutamate + Carbamoyl phosphate (R00575, EC 6.3.5.5). Catalysed by carbamoyl-phosphate synthase large subunit: SaurJH1_1287; carbamoyl-phosphate synthase small subunit: SaurJH1_1286.
3) Carbamoyl phosphate => L-Citrulline. Reaction R01398 (SaurJH1_1252, SaurJH1_2714), as in step 1 of module M00844.
4) L-Citrulline => N-(L-Arginino)succinate. Reaction R01954 (SaurJH1_0980), as in step 2 of module M00844.
5) N-(L-Arginino)succinate => L-Arginine. Reaction R01086 (SaurJH1_0979), as in step 3 of module M00844.
6) L-Arginine => CO2 + Ammonia. Reaction R13308. No gene is listed for this step.

Ornithine biosynthesis, glutamate => ornithine (module M00028, partly present)
1) L-Glutamate => N-Acetyl-L-glutamate. Acetyl-CoA + L-Glutamate <=> CoA + N-Acetyl-L-glutamate (R00259, EC 2.3.1.1). Catalysed by glutamate N-acetyltransferase / amino-acid N-acetyltransferase: SaurJH1_0173.
2) N-Acetyl-L-glutamate => N-Acetyl-L-glutamate 5-phosphate. ATP + N-Acetyl-L-glutamate <=> ADP + N-Acetyl-L-glutamate 5-phosphate (R02649, EC 2.7.2.8). Catalysed by acetylglutamate kinase: SaurJH1_0172.
3) N-Acetyl-L-glutamate 5-phosphate => N-Acetyl-L-glutamate 5-semialdehyde. N-Acetyl-L-glutamate 5-semialdehyde + Orthophosphate + NADP+ <=> N-Acetyl-L-glutamate 5-phosphate + NADPH + H+ (R03443, EC 1.2.1.38). Catalysed by N-acetyl-gamma-glutamyl-phosphate reductase: SaurJH1_0174.
4) N-Acetyl-L-glutamate 5-semialdehyde => N-Acetylornithine. Reaction R02283. No gene is listed for this step.
5) N-Acetylornithine <=> L-Ornithine. N-Acetylornithine + L-Glutamate <=> L-Ornithine + N-Acetyl-L-glutamate (R02282, EC 2.3.1.35). Catalysed by glutamate N-acetyltransferase / amino-acid N-acetyltransferase: SaurJH1_0173.

Further reactions
  L-Arginine => L-Ornithine + Urea. L-Arginine + H2O <=> L-Ornithine + Urea (R00551, EC 3.5.3.1). Catalysed by arginase: SaurJH1_2234.
  L-Glutamate <=> Ammonia. L-Glutamate + NAD+ + H2O <=> 2-Oxoglutarate + Ammonia + NADH + H+ (R00243, EC 1.4.1.2). Catalysed by glutamate dehydrogenase: SaurJH1_0977.
  Ammonia <=> Carbamoyl phosphate. ATP + Ammonia + HCO3- <=> ADP + Carbamoyl phosphate + H2O (R00150, EC 2.7.2.2). Catalysed by carbamate kinase: SaurJH1_1253, SaurJH1_2712.
  L-Arginine <=> L-Citrulline. L-Arginine + H2O <=> L-Citrulline + Ammonia (R00552, EC 3.5.3.6). Catalysed by arginine deiminase: SaurJH1_2715.
  L-Arginine <=> L-Citrulline. 2 L-Arginine + 3 Reduced flavodoxin + 4 Oxygen <=> 2 L-Citrulline + 2 Nitric oxide + 3 Oxidized flavodoxin + 4 H2O (R11711, EC 1.14.14.47). Catalysed by nitric-oxide synthase, bacterial: SaurJH1_2004.
  L-Glutamine => Ammonia. L-Glutamine + H2O <=> L-Glutamate + Ammonia (R00256, EC 3.5.1.2, 6.3.5.5). Catalysed by carbamoyl-phosphate synthase large subunit: SaurJH1_1287; carbamoyl-phosphate synthase small subunit: SaurJH1_1286; phosphoribosylformylglycinamidine synthase subunit PurQ / glutaminase: SaurJH1_1150.
  Urea => Ammonia + HCO3-. Urea + 2 H2O <=> HCO3- + 2 Ammonia (R13420, EC 3.5.1.5). Catalysed by urease subunit alpha: SaurJH1_2357; urease subunit beta: SaurJH1_2356; urease subunit gamma: SaurJH1_2355.

Modules complete in this genome
  Arginine biosynthesis, ornithine => arginine (M00844)
